Model Exported from COBRA Toolbox (emilpaulitz/PCM): Water-water cycle (part 168 of 206)
Organism: an organism or community that the file does not name
4779 reactions and 70 genes.

3875. photosystem II (PSII_h_EXP_4426), EC 1.10.3.9
   2 H2O, water [chloroplast] + 4 H+, proton [chloroplast] + 4 Photon [chloroplast] + 2 Plastoquinone-9 [chloroplast] + 0.00847227 prot_G00024 [chloroplast] + 0.00585607 prot_G00137 [chloroplast] + 0.00852701 prot_G00232 [chloroplast] + 0.0043989 prot_G00284 [chloroplast] + 0.00411388 prot_G00503 [chloroplast] + 0.00354605 prot_G00579 [chloroplast] + 0.0105973 prot_G00800 [chloroplast] + 0.00334461 prot_G00816 [chloroplast] + 0.00747528 prot_G01199 [chloroplast] + 0.0118793 prot_G01575 [chloroplast] + 0.0266649 prot_G01619 [chloroplast] + 0.0170967 prot_G01639 [chloroplast] + 0.0033811 prot_G01765 [chloroplast] + 0.0144323 prot_P56761 [chloroplast] + 0.00342562 prot_P56779 [chloroplast] + 0.00150243 prot_P56781 [chloroplast] + 0.0025454 prot_P56782 [chloroplast] + 0.00239724 prot_P56790 [chloroplast] + 0.00163125 prot_P60129 [chloroplast] + 0.00139477 prot_P61839 [chloroplast] + 0.00161446 prot_P62095 [chloroplast] + 0.00152104 prot_P62100 [chloroplast] + 0.00138054 prot_P62109 [chloroplast] + 0.00172321 prot_P62113 [chloroplast] -> O2, oxygen [chloroplast] + 4 H+, proton [thylakoidLumen] + 2 Plastoquinol-9 [chloroplast]
   Genes: ATTanz_1_CG10110 and ATTanz_1_CG10500 and ATTanz_1_CG10930 and ATTanz_1_CG11360 and ATTanz_1_1G15490 and ATTanz_1_1G42390 and ATTanz_1_1G59910 and ATTanz_1_1G70640 and ATTanz_1_2G14190 and ATTanz_1_2G29960 and ATTanz_1_3G30260 and ATTanz_1_3G46540 and ATTanz_1_4G14150 and AtCg00070 and AtCg00080 and AtCg00220 and AtCg00270 and AtCg00300 and AtCg00550 and AtCg00560 and AtCg00570 and AtCg00580 and AtCg00690 and AtCg00700

3876. photosystem II (PSII_h_EXP_4427), EC 1.10.3.9
   2 H2O, water [chloroplast] + 4 H+, proton [chloroplast] + 4 Photon [chloroplast] + 2 Plastoquinone-9 [chloroplast] + 0.00847227 prot_G00024 [chloroplast] + 0.00585607 prot_G00137 [chloroplast] + 0.00852701 prot_G00232 [chloroplast] + 0.0043989 prot_G00284 [chloroplast] + 0.00411388 prot_G00503 [chloroplast] + 0.00354605 prot_G00579 [chloroplast] + 0.0105973 prot_G00800 [chloroplast] + 0.00334461 prot_G00816 [chloroplast] + 0.00747528 prot_G01199 [chloroplast] + 0.0162694 prot_G01576 [chloroplast] + 0.0106965 prot_G01588 [chloroplast] + 0.0033811 prot_G01664 [chloroplast] + 0.0266649 prot_G01698 [chloroplast] + 0.0144323 prot_P56761 [chloroplast] + 0.00342562 prot_P56779 [chloroplast] + 0.00150243 prot_P56781 [chloroplast] + 0.0025454 prot_P56782 [chloroplast] + 0.00239724 prot_P56790 [chloroplast] + 0.00163125 prot_P60129 [chloroplast] + 0.00139477 prot_P61839 [chloroplast] + 0.00161446 prot_P62095 [chloroplast] + 0.00152104 prot_P62100 [chloroplast] + 0.00138054 prot_P62109 [chloroplast] + 0.00172321 prot_P62113 [chloroplast] -> O2, oxygen [chloroplast] + 4 H+, proton [thylakoidLumen] + 2 Plastoquinol-9 [chloroplast]
   Genes: ATTanz_1_CG10360 and ATTanz_1_CG10540 and ATTanz_1_CG10730 and ATTanz_1_CG11260 and ATTanz_1_1G15490 and ATTanz_1_1G42390 and ATTanz_1_1G59910 and ATTanz_1_1G70640 and ATTanz_1_2G14190 and ATTanz_1_2G29960 and ATTanz_1_3G30260 and ATTanz_1_3G46540 and ATTanz_1_4G14150 and AtCg00070 and AtCg00080 and AtCg00220 and AtCg00270 and AtCg00300 and AtCg00550 and AtCg00560 and AtCg00570 and AtCg00580 and AtCg00690 and AtCg00700

3877. photosystem II (PSII_h_EXP_4428), EC 1.10.3.9
   2 H2O, water [chloroplast] + 4 H+, proton [chloroplast] + 4 Photon [chloroplast] + 2 Plastoquinone-9 [chloroplast] + 0.00847227 prot_G00024 [chloroplast] + 0.00585607 prot_G00137 [chloroplast] + 0.00852701 prot_G00232 [chloroplast] + 0.0043989 prot_G00284 [chloroplast] + 0.00411388 prot_G00503 [chloroplast] + 0.00354605 prot_G00579 [chloroplast] + 0.0105973 prot_G00800 [chloroplast] + 0.00334461 prot_G00816 [chloroplast] + 0.00747528 prot_G01199 [chloroplast] + 0.0033811 prot_G01568 [chloroplast] + 0.0118793 prot_G01589 [chloroplast] + 0.0266649 prot_G01619 [chloroplast] + 0.0170967 prot_G01717 [chloroplast] + 0.0144323 prot_P56761 [chloroplast] + 0.00342562 prot_P56779 [chloroplast] + 0.00150243 prot_P56781 [chloroplast] + 0.0025454 prot_P56782 [chloroplast] + 0.00239724 prot_P56790 [chloroplast] + 0.00163125 prot_P60129 [chloroplast] + 0.00139477 prot_P61839 [chloroplast] + 0.00161446 prot_P62095 [chloroplast] + 0.00152104 prot_P62100 [chloroplast] + 0.00138054 prot_P62109 [chloroplast] + 0.00172321 prot_P62113 [chloroplast] -> O2, oxygen [chloroplast] + 4 H+, proton [thylakoidLumen] + 2 Plastoquinol-9 [chloroplast]
   Genes: ATTanz_1_CG10300 and ATTanz_1_CG10500 and ATTanz_1_CG10940 and ATTanz_1_CG11150 and ATTanz_1_1G15490 and ATTanz_1_1G42390 and ATTanz_1_1G59910 and ATTanz_1_1G70640 and ATTanz_1_2G14190 and ATTanz_1_2G29960 and ATTanz_1_3G30260 and ATTanz_1_3G46540 and ATTanz_1_4G14150 and AtCg00070 and AtCg00080 and AtCg00220 and AtCg00270 and AtCg00300 and AtCg00550 and AtCg00560 and AtCg00570 and AtCg00580 and AtCg00690 and AtCg00700

3878. photosystem II (PSII_h_EXP_4429), EC 1.10.3.9
   2 H2O, water [chloroplast] + 4 H+, proton [chloroplast] + 4 Photon [chloroplast] + 2 Plastoquinone-9 [chloroplast] + 0.00847227 prot_G00024 [chloroplast] + 0.00585607 prot_G00137 [chloroplast] + 0.00852701 prot_G00232 [chloroplast] + 0.0043989 prot_G00284 [chloroplast] + 0.00411388 prot_G00503 [chloroplast] + 0.00354605 prot_G00579 [chloroplast] + 0.0105973 prot_G00800 [chloroplast] + 0.00334461 prot_G00816 [chloroplast] + 0.00747528 prot_G01199 [chloroplast] + 0.0118793 prot_G01589 [chloroplast] + 0.0266649 prot_G01619 [chloroplast] + 0.0170967 prot_G01639 [chloroplast] + 0.0033811 prot_G01740 [chloroplast] + 0.0144323 prot_P56761 [chloroplast] + 0.00342562 prot_P56779 [chloroplast] + 0.00150243 prot_P56781 [chloroplast] + 0.0025454 prot_P56782 [chloroplast] + 0.00239724 prot_P56790 [chloroplast] + 0.00163125 prot_P60129 [chloroplast] + 0.00139477 prot_P61839 [chloroplast] + 0.00161446 prot_P62095 [chloroplast] + 0.00152104 prot_P62100 [chloroplast] + 0.00138054 prot_P62109 [chloroplast] + 0.00172321 prot_P62113 [chloroplast] -> O2, oxygen [chloroplast] + 4 H+, proton [thylakoidLumen] + 2 Plastoquinol-9 [chloroplast]
   Genes: ATTanz_1_CG10300 and ATTanz_1_CG10500 and ATTanz_1_CG10930 and ATTanz_1_CG11160 and ATTanz_1_1G15490 and ATTanz_1_1G42390 and ATTanz_1_1G59910 and ATTanz_1_1G70640 and ATTanz_1_2G14190 and ATTanz_1_2G29960 and ATTanz_1_3G30260 and ATTanz_1_3G46540 and ATTanz_1_4G14150 and AtCg00070 and AtCg00080 and AtCg00220 and AtCg00270 and AtCg00300 and AtCg00550 and AtCg00560 and AtCg00570 and AtCg00580 and AtCg00690 and AtCg00700

3879. photosystem II (PSII_h_EXP_443), EC 1.10.3.9
   2 H2O, water [chloroplast] + 4 H+, proton [chloroplast] + 4 Photon [chloroplast] + 2 Plastoquinone-9 [chloroplast] + 0.00847227 prot_G00024 [chloroplast] + 0.00585607 prot_G00137 [chloroplast] + 0.00852701 prot_G00232 [chloroplast] + 0.0043989 prot_G00284 [chloroplast] + 0.00411388 prot_G00503 [chloroplast] + 0.00354605 prot_G00579 [chloroplast] + 0.00334461 prot_G00816 [chloroplast] + 0.00721216 prot_G01079 [chloroplast] + 0.0106338 prot_G01365 [chloroplast] + 0.0118793 prot_G01589 [chloroplast] + 0.0170967 prot_G01717 [chloroplast] + 0.0033811 prot_G01722 [chloroplast] + 0.014829 prot_G01779 [chloroplast] + 0.0144323 prot_P56761 [chloroplast] + 0.00342562 prot_P56779 [chloroplast] + 0.00150243 prot_P56781 [chloroplast] + 0.0025454 prot_P56782 [chloroplast] + 0.00239724 prot_P56790 [chloroplast] + 0.00163125 prot_P60129 [chloroplast] + 0.00139477 prot_P61839 [chloroplast] + 0.00161446 prot_P62095 [chloroplast] + 0.00152104 prot_P62100 [chloroplast] + 0.00138054 prot_P62109 [chloroplast] + 0.00172321 prot_P62113 [chloroplast] -> O2, oxygen [chloroplast] + 4 H+, proton [thylakoidLumen] + 2 Plastoquinol-9 [chloroplast]
   Genes: ATTanz_1_CG10300 and ATTanz_1_CG10430 and ATTanz_1_CG11150 and ATTanz_1_CG11460 and ATTanz_1_1G15490 and ATTanz_1_1G42390 and ATTanz_1_1G59910 and ATTanz_1_1G70640 and ATTanz_1_2G14190 and ATTanz_1_2G29960 and ATTanz_1_3G30260 and ATTanz_1_4G28350 and ATTanz_1_5G66040 and AtCg00070 and AtCg00080 and AtCg00220 and AtCg00270 and AtCg00300 and AtCg00550 and AtCg00560 and AtCg00570 and AtCg00580 and AtCg00690 and AtCg00700

3880. photosystem II (PSII_h_EXP_4430), EC 1.10.3.9
   2 H2O, water [chloroplast] + 4 H+, proton [chloroplast] + 4 Photon [chloroplast] + 2 Plastoquinone-9 [chloroplast] + 0.00847227 prot_G00024 [chloroplast] + 0.00585607 prot_G00137 [chloroplast] + 0.00852701 prot_G00232 [chloroplast] + 0.0043989 prot_G00284 [chloroplast] + 0.00411388 prot_G00503 [chloroplast] + 0.00354605 prot_G00579 [chloroplast] + 0.0105973 prot_G00800 [chloroplast] + 0.00334461 prot_G00816 [chloroplast] + 0.00747528 prot_G01199 [chloroplast] + 0.0162694 prot_G01576 [chloroplast] + 0.0118793 prot_G01589 [chloroplast] + 0.0266649 prot_G01619 [chloroplast] + 0.0033811 prot_G01765 [chloroplast] + 0.0144323 prot_P56761 [chloroplast] + 0.00342562 prot_P56779 [chloroplast] + 0.00150243 prot_P56781 [chloroplast] + 0.0025454 prot_P56782 [chloroplast] + 0.00239724 prot_P56790 [chloroplast] + 0.00163125 prot_P60129 [chloroplast] + 0.00139477 prot_P61839 [chloroplast] + 0.00161446 prot_P62095 [chloroplast] + 0.00152104 prot_P62100 [chloroplast] + 0.00138054 prot_P62109 [chloroplast] + 0.00172321 prot_P62113 [chloroplast] -> O2, oxygen [chloroplast] + 4 H+, proton [thylakoidLumen] + 2 Plastoquinol-9 [chloroplast]
   Genes: ATTanz_1_CG10300 and ATTanz_1_CG10500 and ATTanz_1_CG10730 and ATTanz_1_CG11360 and ATTanz_1_1G15490 and ATTanz_1_1G42390 and ATTanz_1_1G59910 and ATTanz_1_1G70640 and ATTanz_1_2G14190 and ATTanz_1_2G29960 and ATTanz_1_3G30260 and ATTanz_1_3G46540 and ATTanz_1_4G14150 and AtCg00070 and AtCg00080 and AtCg00220 and AtCg00270 and AtCg00300 and AtCg00550 and AtCg00560 and AtCg00570 and AtCg00580 and AtCg00690 and AtCg00700

3881. photosystem II (PSII_h_EXP_4431), EC 1.10.3.9
   2 H2O, water [chloroplast] + 4 H+, proton [chloroplast] + 4 Photon [chloroplast] + 2 Plastoquinone-9 [chloroplast] + 0.00847227 prot_G00024 [chloroplast] + 0.00585607 prot_G00137 [chloroplast] + 0.00852701 prot_G00232 [chloroplast] + 0.0043989 prot_G00284 [chloroplast] + 0.00411388 prot_G00503 [chloroplast] + 0.00354605 prot_G00579 [chloroplast] + 0.0105973 prot_G00800 [chloroplast] + 0.00334461 prot_G00816 [chloroplast] + 0.00747528 prot_G01199 [chloroplast] + 0.0118793 prot_G01575 [chloroplast] + 0.0033811 prot_G01636 [chloroplast] + 0.0266649 prot_G01696 [chloroplast] + 0.0170967 prot_G01717 [chloroplast] + 0.0144323 prot_P56761 [chloroplast] + 0.00342562 prot_P56779 [chloroplast] + 0.00150243 prot_P56781 [chloroplast] + 0.0025454 prot_P56782 [chloroplast] + 0.00239724 prot_P56790 [chloroplast] + 0.00163125 prot_P60129 [chloroplast] + 0.00139477 prot_P61839 [chloroplast] + 0.00161446 prot_P62095 [chloroplast] + 0.00152104 prot_P62100 [chloroplast] + 0.00138054 prot_P62109 [chloroplast] + 0.00172321 prot_P62113 [chloroplast] -> O2, oxygen [chloroplast] + 4 H+, proton [thylakoidLumen] + 2 Plastoquinol-9 [chloroplast]
   Genes: ATTanz_1_CG10110 and ATTanz_1_CG10590 and ATTanz_1_CG11040 and ATTanz_1_CG11150 and ATTanz_1_1G15490 and ATTanz_1_1G42390 and ATTanz_1_1G59910 and ATTanz_1_1G70640 and ATTanz_1_2G14190 and ATTanz_1_2G29960 and ATTanz_1_3G30260 and ATTanz_1_3G46540 and ATTanz_1_4G14150 and AtCg00070 and AtCg00080 and AtCg00220 and AtCg00270 and AtCg00300 and AtCg00550 and AtCg00560 and AtCg00570 and AtCg00580 and AtCg00690 and AtCg00700

3882. photosystem II (PSII_h_EXP_4432), EC 1.10.3.9
   2 H2O, water [chloroplast] + 4 H+, proton [chloroplast] + 4 Photon [chloroplast] + 2 Plastoquinone-9 [chloroplast] + 0.00847227 prot_G00024 [chloroplast] + 0.00585607 prot_G00137 [chloroplast] + 0.00852701 prot_G00232 [chloroplast] + 0.0043989 prot_G00284 [chloroplast] + 0.00411388 prot_G00503 [chloroplast] + 0.00354605 prot_G00579 [chloroplast] + 0.0105973 prot_G00800 [chloroplast] + 0.00334461 prot_G00816 [chloroplast] + 0.00747528 prot_G01199 [chloroplast] + 0.0118793 prot_G01575 [chloroplast] + 0.0170967 prot_G01601 [chloroplast] + 0.0266649 prot_G01696 [chloroplast] + 0.0033811 prot_G01740 [chloroplast] + 0.0144323 prot_P56761 [chloroplast] + 0.00342562 prot_P56779 [chloroplast] + 0.00150243 prot_P56781 [chloroplast] + 0.0025454 prot_P56782 [chloroplast] + 0.00239724 prot_P56790 [chloroplast] + 0.00163125 prot_P60129 [chloroplast] + 0.00139477 prot_P61839 [chloroplast] + 0.00161446 prot_P62095 [chloroplast] + 0.00152104 prot_P62100 [chloroplast] + 0.00138054 prot_P62109 [chloroplast] + 0.00172321 prot_P62113 [chloroplast] -> O2, oxygen [chloroplast] + 4 H+, proton [thylakoidLumen] + 2 Plastoquinol-9 [chloroplast]
   Genes: ATTanz_1_CG10110 and ATTanz_1_CG10590 and ATTanz_1_CG11030 and ATTanz_1_CG11160 and ATTanz_1_1G15490 and ATTanz_1_1G42390 and ATTanz_1_1G59910 and ATTanz_1_1G70640 and ATTanz_1_2G14190 and ATTanz_1_2G29960 and ATTanz_1_3G30260 and ATTanz_1_3G46540 and ATTanz_1_4G14150 and AtCg00070 and AtCg00080 and AtCg00220 and AtCg00270 and AtCg00300 and AtCg00550 and AtCg00560 and AtCg00570 and AtCg00580 and AtCg00690 and AtCg00700

3883. photosystem II (PSII_h_EXP_4433), EC 1.10.3.9
   2 H2O, water [chloroplast] + 4 H+, proton [chloroplast] + 4 Photon [chloroplast] + 2 Plastoquinone-9 [chloroplast] + 0.00847227 prot_G00024 [chloroplast] + 0.00585607 prot_G00137 [chloroplast] + 0.00852701 prot_G00232 [chloroplast] + 0.0043989 prot_G00284 [chloroplast] + 0.00411388 prot_G00503 [chloroplast] + 0.00354605 prot_G00579 [chloroplast] + 0.0105973 prot_G00800 [chloroplast] + 0.00334461 prot_G00816 [chloroplast] + 0.00747528 prot_G01199 [chloroplast] + 0.0033811 prot_G01568 [chloroplast] + 0.0118793 prot_G01575 [chloroplast] + 0.0170967 prot_G01673 [chloroplast] + 0.0266649 prot_G01696 [chloroplast] + 0.0144323 prot_P56761 [chloroplast] + 0.00342562 prot_P56779 [chloroplast] + 0.00150243 prot_P56781 [chloroplast] + 0.0025454 prot_P56782 [chloroplast] + 0.00239724 prot_P56790 [chloroplast] + 0.00163125 prot_P60129 [chloroplast] + 0.00139477 prot_P61839 [chloroplast] + 0.00161446 prot_P62095 [chloroplast] + 0.00152104 prot_P62100 [chloroplast] + 0.00138054 prot_P62109 [chloroplast] + 0.00172321 prot_P62113 [chloroplast] -> O2, oxygen [chloroplast] + 4 H+, proton [thylakoidLumen] + 2 Plastoquinol-9 [chloroplast]
   Genes: ATTanz_1_CG10110 and ATTanz_1_CG10590 and ATTanz_1_CG10940 and ATTanz_1_CG11250 and ATTanz_1_1G15490 and ATTanz_1_1G42390 and ATTanz_1_1G59910 and ATTanz_1_1G70640 and ATTanz_1_2G14190 and ATTanz_1_2G29960 and ATTanz_1_3G30260 and ATTanz_1_3G46540 and ATTanz_1_4G14150 and AtCg00070 and AtCg00080 and AtCg00220 and AtCg00270 and AtCg00300 and AtCg00550 and AtCg00560 and AtCg00570 and AtCg00580 and AtCg00690 and AtCg00700

3884. photosystem II (PSII_h_EXP_4434), EC 1.10.3.9
   2 H2O, water [chloroplast] + 4 H+, proton [chloroplast] + 4 Photon [chloroplast] + 2 Plastoquinone-9 [chloroplast] + 0.00847227 prot_G00024 [chloroplast] + 0.00585607 prot_G00137 [chloroplast] + 0.00852701 prot_G00232 [chloroplast] + 0.0043989 prot_G00284 [chloroplast] + 0.00411388 prot_G00503 [chloroplast] + 0.00354605 prot_G00579 [chloroplast] + 0.0105973 prot_G00800 [chloroplast] + 0.00334461 prot_G00816 [chloroplast] + 0.00747528 prot_G01199 [chloroplast] + 0.0118793 prot_G01575 [chloroplast] + 0.0170967 prot_G01639 [chloroplast] + 0.0033811 prot_G01664 [chloroplast] + 0.0266649 prot_G01696 [chloroplast] + 0.0144323 prot_P56761 [chloroplast] + 0.00342562 prot_P56779 [chloroplast] + 0.00150243 prot_P56781 [chloroplast] + 0.0025454 prot_P56782 [chloroplast] + 0.00239724 prot_P56790 [chloroplast] + 0.00163125 prot_P60129 [chloroplast] + 0.00139477 prot_P61839 [chloroplast] + 0.00161446 prot_P62095 [chloroplast] + 0.00152104 prot_P62100 [chloroplast] + 0.00138054 prot_P62109 [chloroplast] + 0.00172321 prot_P62113 [chloroplast] -> O2, oxygen [chloroplast] + 4 H+, proton [thylakoidLumen] + 2 Plastoquinol-9 [chloroplast]
   Genes: ATTanz_1_CG10110 and ATTanz_1_CG10590 and ATTanz_1_CG10930 and ATTanz_1_CG11260 and ATTanz_1_1G15490 and ATTanz_1_1G42390 and ATTanz_1_1G59910 and ATTanz_1_1G70640 and ATTanz_1_2G14190 and ATTanz_1_2G29960 and ATTanz_1_3G30260 and ATTanz_1_3G46540 and ATTanz_1_4G14150 and AtCg00070 and AtCg00080 and AtCg00220 and AtCg00270 and AtCg00300 and AtCg00550 and AtCg00560 and AtCg00570 and AtCg00580 and AtCg00690 and AtCg00700

3885. photosystem II (PSII_h_EXP_4435), EC 1.10.3.9
   2 H2O, water [chloroplast] + 4 H+, proton [chloroplast] + 4 Photon [chloroplast] + 2 Plastoquinone-9 [chloroplast] + 0.00847227 prot_G00024 [chloroplast] + 0.00585607 prot_G00137 [chloroplast] + 0.00852701 prot_G00232 [chloroplast] + 0.0043989 prot_G00284 [chloroplast] + 0.00411388 prot_G00503 [chloroplast] + 0.00354605 prot_G00579 [chloroplast] + 0.0105973 prot_G00800 [chloroplast] + 0.00334461 prot_G00816 [chloroplast] + 0.00747528 prot_G01199 [chloroplast] + 0.0118793 prot_G01575 [chloroplast] + 0.0162694 prot_G01576 [chloroplast] + 0.0266649 prot_G01696 [chloroplast] + 0.0033811 prot_G01722 [chloroplast] + 0.0144323 prot_P56761 [chloroplast] + 0.00342562 prot_P56779 [chloroplast] + 0.00150243 prot_P56781 [chloroplast] + 0.0025454 prot_P56782 [chloroplast] + 0.00239724 prot_P56790 [chloroplast] + 0.00163125 prot_P60129 [chloroplast] + 0.00139477 prot_P61839 [chloroplast] + 0.00161446 prot_P62095 [chloroplast] + 0.00152104 prot_P62100 [chloroplast] + 0.00138054 prot_P62109 [chloroplast] + 0.00172321 prot_P62113 [chloroplast] -> O2, oxygen [chloroplast] + 4 H+, proton [thylakoidLumen] + 2 Plastoquinol-9 [chloroplast]
   Genes: ATTanz_1_CG10110 and ATTanz_1_CG10590 and ATTanz_1_CG10730 and ATTanz_1_CG11460 and ATTanz_1_1G15490 and ATTanz_1_1G42390 and ATTanz_1_1G59910 and ATTanz_1_1G70640 and ATTanz_1_2G14190 and ATTanz_1_2G29960 and ATTanz_1_3G30260 and ATTanz_1_3G46540 and ATTanz_1_4G14150 and AtCg00070 and AtCg00080 and AtCg00220 and AtCg00270 and AtCg00300 and AtCg00550 and AtCg00560 and AtCg00570 and AtCg00580 and AtCg00690 and AtCg00700

3886. photosystem II (PSII_h_EXP_4436), EC 1.10.3.9
   2 H2O, water [chloroplast] + 4 H+, proton [chloroplast] + 4 Photon [chloroplast] + 2 Plastoquinone-9 [chloroplast] + 0.00847227 prot_G00024 [chloroplast] + 0.00585607 prot_G00137 [chloroplast] + 0.00852701 prot_G00232 [chloroplast] + 0.0043989 prot_G00284 [chloroplast] + 0.00411388 prot_G00503 [chloroplast] + 0.00354605 prot_G00579 [chloroplast] + 0.0105973 prot_G00800 [chloroplast] + 0.00334461 prot_G00816 [chloroplast] + 0.00747528 prot_G01199 [chloroplast] + 0.0266649 prot_G01698 [chloroplast] + 0.0170967 prot_G01717 [chloroplast] + 0.0118793 prot_G01726 [chloroplast] + 0.0033811 prot_G01740 [chloroplast] + 0.0144323 prot_P56761 [chloroplast] + 0.00342562 prot_P56779 [chloroplast] + 0.00150243 prot_P56781 [chloroplast] + 0.0025454 prot_P56782 [chloroplast] + 0.00239724 prot_P56790 [chloroplast] + 0.00163125 prot_P60129 [chloroplast] + 0.00139477 prot_P61839 [chloroplast] + 0.00161446 prot_P62095 [chloroplast] + 0.00152104 prot_P62100 [chloroplast] + 0.00138054 prot_P62109 [chloroplast] + 0.00172321 prot_P62113 [chloroplast] -> O2, oxygen [chloroplast] + 4 H+, proton [thylakoidLumen] + 2 Plastoquinol-9 [chloroplast]
   Genes: ATTanz_1_CG10040 and ATTanz_1_CG10540 and ATTanz_1_CG11150 and ATTanz_1_CG11160 and ATTanz_1_1G15490 and ATTanz_1_1G42390 and ATTanz_1_1G59910 and ATTanz_1_1G70640 and ATTanz_1_2G14190 and ATTanz_1_2G29960 and ATTanz_1_3G30260 and ATTanz_1_3G46540 and ATTanz_1_4G14150 and AtCg00070 and AtCg00080 and AtCg00220 and AtCg00270 and AtCg00300 and AtCg00550 and AtCg00560 and AtCg00570 and AtCg00580 and AtCg00690 and AtCg00700

3887. photosystem II (PSII_h_EXP_4437), EC 1.10.3.9
   2 H2O, water [chloroplast] + 4 H+, proton [chloroplast] + 4 Photon [chloroplast] + 2 Plastoquinone-9 [chloroplast] + 0.00847227 prot_G00024 [chloroplast] + 0.00585607 prot_G00137 [chloroplast] + 0.00852701 prot_G00232 [chloroplast] + 0.0043989 prot_G00284 [chloroplast] + 0.00411388 prot_G00503 [chloroplast] + 0.00354605 prot_G00579 [chloroplast] + 0.0105973 prot_G00800 [chloroplast] + 0.00334461 prot_G00816 [chloroplast] + 0.00747528 prot_G01199 [chloroplast] + 0.0033811 prot_G01568 [chloroplast] + 0.0106965 prot_G01588 [chloroplast] + 0.0170967 prot_G01717 [chloroplast] + 0.014829 prot_G01779 [chloroplast] + 0.0144323 prot_P56761 [chloroplast] + 0.00342562 prot_P56779 [chloroplast] + 0.00150243 prot_P56781 [chloroplast] + 0.0025454 prot_P56782 [chloroplast] + 0.00239724 prot_P56790 [chloroplast] + 0.00163125 prot_P60129 [chloroplast] + 0.00139477 prot_P61839 [chloroplast] + 0.00161446 prot_P62095 [chloroplast] + 0.00152104 prot_P62100 [chloroplast] + 0.00138054 prot_P62109 [chloroplast] + 0.00172321 prot_P62113 [chloroplast] -> O2, oxygen [chloroplast] + 4 H+, proton [thylakoidLumen] + 2 Plastoquinol-9 [chloroplast]
   Genes: ATTanz_1_CG10360 and ATTanz_1_CG10430 and ATTanz_1_CG10940 and ATTanz_1_CG11150 and ATTanz_1_1G15490 and ATTanz_1_1G42390 and ATTanz_1_1G59910 and ATTanz_1_1G70640 and ATTanz_1_2G14190 and ATTanz_1_2G29960 and ATTanz_1_3G30260 and ATTanz_1_3G46540 and ATTanz_1_4G14150 and AtCg00070 and AtCg00080 and AtCg00220 and AtCg00270 and AtCg00300 and AtCg00550 and AtCg00560 and AtCg00570 and AtCg00580 and AtCg00690 and AtCg00700

3888. photosystem II (PSII_h_EXP_4438), EC 1.10.3.9
   2 H2O, water [chloroplast] + 4 H+, proton [chloroplast] + 4 Photon [chloroplast] + 2 Plastoquinone-9 [chloroplast] + 0.00847227 prot_G00024 [chloroplast] + 0.00585607 prot_G00137 [chloroplast] + 0.00852701 prot_G00232 [chloroplast] + 0.0043989 prot_G00284 [chloroplast] + 0.00411388 prot_G00503 [chloroplast] + 0.00354605 prot_G00579 [chloroplast] + 0.0105973 prot_G00800 [chloroplast] + 0.00334461 prot_G00816 [chloroplast] + 0.00747528 prot_G01199 [chloroplast] + 0.0106965 prot_G01588 [chloroplast] + 0.0170967 prot_G01639 [chloroplast] + 0.0033811 prot_G01740 [chloroplast] + 0.014829 prot_G01779 [chloroplast] + 0.0144323 prot_P56761 [chloroplast] + 0.00342562 prot_P56779 [chloroplast] + 0.00150243 prot_P56781 [chloroplast] + 0.0025454 prot_P56782 [chloroplast] + 0.00239724 prot_P56790 [chloroplast] + 0.00163125 prot_P60129 [chloroplast] + 0.00139477 prot_P61839 [chloroplast] + 0.00161446 prot_P62095 [chloroplast] + 0.00152104 prot_P62100 [chloroplast] + 0.00138054 prot_P62109 [chloroplast] + 0.00172321 prot_P62113 [chloroplast] -> O2, oxygen [chloroplast] + 4 H+, proton [thylakoidLumen] + 2 Plastoquinol-9 [chloroplast]
   Genes: ATTanz_1_CG10360 and ATTanz_1_CG10430 and ATTanz_1_CG10930 and ATTanz_1_CG11160 and ATTanz_1_1G15490 and ATTanz_1_1G42390 and ATTanz_1_1G59910 and ATTanz_1_1G70640 and ATTanz_1_2G14190 and ATTanz_1_2G29960 and ATTanz_1_3G30260 and ATTanz_1_3G46540 and ATTanz_1_4G14150 and AtCg00070 and AtCg00080 and AtCg00220 and AtCg00270 and AtCg00300 and AtCg00550 and AtCg00560 and AtCg00570 and AtCg00580 and AtCg00690 and AtCg00700

3889. photosystem II (PSII_h_EXP_4439), EC 1.10.3.9
   2 H2O, water [chloroplast] + 4 H+, proton [chloroplast] + 4 Photon [chloroplast] + 2 Plastoquinone-9 [chloroplast] + 0.00847227 prot_G00024 [chloroplast] + 0.00585607 prot_G00137 [chloroplast] + 0.00852701 prot_G00232 [chloroplast] + 0.0043989 prot_G00284 [chloroplast] + 0.00411388 prot_G00503 [chloroplast] + 0.00354605 prot_G00579 [chloroplast] + 0.0105973 prot_G00800 [chloroplast] + 0.00334461 prot_G00816 [chloroplast] + 0.00747528 prot_G01199 [chloroplast] + 0.0162694 prot_G01576 [chloroplast] + 0.0106965 prot_G01588 [chloroplast] + 0.0033811 prot_G01765 [chloroplast] + 0.014829 prot_G01779 [chloroplast] + 0.0144323 prot_P56761 [chloroplast] + 0.00342562 prot_P56779 [chloroplast] + 0.00150243 prot_P56781 [chloroplast] + 0.0025454 prot_P56782 [chloroplast] + 0.00239724 prot_P56790 [chloroplast] + 0.00163125 prot_P60129 [chloroplast] + 0.00139477 prot_P61839 [chloroplast] + 0.00161446 prot_P62095 [chloroplast] + 0.00152104 prot_P62100 [chloroplast] + 0.00138054 prot_P62109 [chloroplast] + 0.00172321 prot_P62113 [chloroplast] -> O2, oxygen [chloroplast] + 4 H+, proton [thylakoidLumen] + 2 Plastoquinol-9 [chloroplast]
   Genes: ATTanz_1_CG10360 and ATTanz_1_CG10430 and ATTanz_1_CG10730 and ATTanz_1_CG11360 and ATTanz_1_1G15490 and ATTanz_1_1G42390 and ATTanz_1_1G59910 and ATTanz_1_1G70640 and ATTanz_1_2G14190 and ATTanz_1_2G29960 and ATTanz_1_3G30260 and ATTanz_1_3G46540 and ATTanz_1_4G14150 and AtCg00070 and AtCg00080 and AtCg00220 and AtCg00270 and AtCg00300 and AtCg00550 and AtCg00560 and AtCg00570 and AtCg00580 and AtCg00690 and AtCg00700

3890. photosystem II (PSII_h_EXP_444), EC 1.10.3.9
   2 H2O, water [chloroplast] + 4 H+, proton [chloroplast] + 4 Photon [chloroplast] + 2 Plastoquinone-9 [chloroplast] + 0.00847227 prot_G00024 [chloroplast] + 0.00585607 prot_G00137 [chloroplast] + 0.00852701 prot_G00232 [chloroplast] + 0.0043989 prot_G00284 [chloroplast] + 0.00411388 prot_G00503 [chloroplast] + 0.00354605 prot_G00579 [chloroplast] + 0.00334461 prot_G00816 [chloroplast] + 0.00721216 prot_G01079 [chloroplast] + 0.0106338 prot_G01365 [chloroplast] + 0.0033811 prot_G01664 [chloroplast] + 0.0266649 prot_G01698 [chloroplast] + 0.0118793 prot_G01706 [chloroplast] + 0.0167511 prot_G01767 [chloroplast] + 0.0144323 prot_P56761 [chloroplast] + 0.00342562 prot_P56779 [chloroplast] + 0.00150243 prot_P56781 [chloroplast] + 0.0025454 prot_P56782 [chloroplast] + 0.00239724 prot_P56790 [chloroplast] + 0.00163125 prot_P60129 [chloroplast] + 0.00139477 prot_P61839 [chloroplast] + 0.00161446 prot_P62095 [chloroplast] + 0.00152104 prot_P62100 [chloroplast] + 0.00138054 prot_P62109 [chloroplast] + 0.00172321 prot_P62113 [chloroplast] -> O2, oxygen [chloroplast] + 4 H+, proton [thylakoidLumen] + 2 Plastoquinol-9 [chloroplast]
   Genes: ATTanz_1_CG10190 and ATTanz_1_CG10540 and ATTanz_1_CG11260 and ATTanz_1_CG11350 and ATTanz_1_1G15490 and ATTanz_1_1G42390 and ATTanz_1_1G59910 and ATTanz_1_1G70640 and ATTanz_1_2G14190 and ATTanz_1_2G29960 and ATTanz_1_3G30260 and ATTanz_1_4G28350 and ATTanz_1_5G66040 and AtCg00070 and AtCg00080 and AtCg00220 and AtCg00270 and AtCg00300 and AtCg00550 and AtCg00560 and AtCg00570 and AtCg00580 and AtCg00690 and AtCg00700

3891. photosystem II (PSII_h_EXP_4440), EC 1.10.3.9
   2 H2O, water [chloroplast] + 4 H+, proton [chloroplast] + 4 Photon [chloroplast] + 2 Plastoquinone-9 [chloroplast] + 0.00847227 prot_G00024 [chloroplast] + 0.00585607 prot_G00137 [chloroplast] + 0.00852701 prot_G00232 [chloroplast] + 0.0043989 prot_G00284 [chloroplast] + 0.00411388 prot_G00503 [chloroplast] + 0.00354605 prot_G00579 [chloroplast] + 0.0105973 prot_G00800 [chloroplast] + 0.00334461 prot_G00816 [chloroplast] + 0.00747528 prot_G01199 [chloroplast] + 0.0162694 prot_G01576 [chloroplast] + 0.0118793 prot_G01589 [chloroplast] + 0.0033811 prot_G01664 [chloroplast] + 0.0266649 prot_G01696 [chloroplast] + 0.0144323 prot_P56761 [chloroplast] + 0.00342562 prot_P56779 [chloroplast] + 0.00150243 prot_P56781 [chloroplast] + 0.0025454 prot_P56782 [chloroplast] + 0.00239724 prot_P56790 [chloroplast] + 0.00163125 prot_P60129 [chloroplast] + 0.00139477 prot_P61839 [chloroplast] + 0.00161446 prot_P62095 [chloroplast] + 0.00152104 prot_P62100 [chloroplast] + 0.00138054 prot_P62109 [chloroplast] + 0.00172321 prot_P62113 [chloroplast] -> O2, oxygen [chloroplast] + 4 H+, proton [thylakoidLumen] + 2 Plastoquinol-9 [chloroplast]
   Genes: ATTanz_1_CG10300 and ATTanz_1_CG10590 and ATTanz_1_CG10730 and ATTanz_1_CG11260 and ATTanz_1_1G15490 and ATTanz_1_1G42390 and ATTanz_1_1G59910 and ATTanz_1_1G70640 and ATTanz_1_2G14190 and ATTanz_1_2G29960 and ATTanz_1_3G30260 and ATTanz_1_3G46540 and ATTanz_1_4G14150 and AtCg00070 and AtCg00080 and AtCg00220 and AtCg00270 and AtCg00300 and AtCg00550 and AtCg00560 and AtCg00570 and AtCg00580 and AtCg00690 and AtCg00700

3892. photosystem II (PSII_h_EXP_4441), EC 1.10.3.9
   2 H2O, water [chloroplast] + 4 H+, proton [chloroplast] + 4 Photon [chloroplast] + 2 Plastoquinone-9 [chloroplast] + 0.00847227 prot_G00024 [chloroplast] + 0.00585607 prot_G00137 [chloroplast] + 0.00852701 prot_G00232 [chloroplast] + 0.0043989 prot_G00284 [chloroplast] + 0.00411388 prot_G00503 [chloroplast] + 0.00354605 prot_G00579 [chloroplast] + 0.0105973 prot_G00800 [chloroplast] + 0.00334461 prot_G00816 [chloroplast] + 0.00747528 prot_G01199 [chloroplast] + 0.0266649 prot_G01619 [chloroplast] + 0.0033811 prot_G01636 [chloroplast] + 0.0118793 prot_G01706 [chloroplast] + 0.0170967 prot_G01717 [chloroplast] + 0.0144323 prot_P56761 [chloroplast] + 0.00342562 prot_P56779 [chloroplast] + 0.00150243 prot_P56781 [chloroplast] + 0.0025454 prot_P56782 [chloroplast] + 0.00239724 prot_P56790 [chloroplast] + 0.00163125 prot_P60129 [chloroplast] + 0.00139477 prot_P61839 [chloroplast] + 0.00161446 prot_P62095 [chloroplast] + 0.00152104 prot_P62100 [chloroplast] + 0.00138054 prot_P62109 [chloroplast] + 0.00172321 prot_P62113 [chloroplast] -> O2, oxygen [chloroplast] + 4 H+, proton [thylakoidLumen] + 2 Plastoquinol-9 [chloroplast]
   Genes: ATTanz_1_CG10190 and ATTanz_1_CG10500 and ATTanz_1_CG11040 and ATTanz_1_CG11150 and ATTanz_1_1G15490 and ATTanz_1_1G42390 and ATTanz_1_1G59910 and ATTanz_1_1G70640 and ATTanz_1_2G14190 and ATTanz_1_2G29960 and ATTanz_1_3G30260 and ATTanz_1_3G46540 and ATTanz_1_4G14150 and AtCg00070 and AtCg00080 and AtCg00220 and AtCg00270 and AtCg00300 and AtCg00550 and AtCg00560 and AtCg00570 and AtCg00580 and AtCg00690 and AtCg00700

3893. photosystem II (PSII_h_EXP_4442), EC 1.10.3.9
   2 H2O, water [chloroplast] + 4 H+, proton [chloroplast] + 4 Photon [chloroplast] + 2 Plastoquinone-9 [chloroplast] + 0.00847227 prot_G00024 [chloroplast] + 0.00585607 prot_G00137 [chloroplast] + 0.00852701 prot_G00232 [chloroplast] + 0.0043989 prot_G00284 [chloroplast] + 0.00411388 prot_G00503 [chloroplast] + 0.00354605 prot_G00579 [chloroplast] + 0.0105973 prot_G00800 [chloroplast] + 0.00334461 prot_G00816 [chloroplast] + 0.00747528 prot_G01199 [chloroplast] + 0.0170967 prot_G01601 [chloroplast] + 0.0266649 prot_G01619 [chloroplast] + 0.0118793 prot_G01706 [chloroplast] + 0.0033811 prot_G01740 [chloroplast] + 0.0144323 prot_P56761 [chloroplast] + 0.00342562 prot_P56779 [chloroplast] + 0.00150243 prot_P56781 [chloroplast] + 0.0025454 prot_P56782 [chloroplast] + 0.00239724 prot_P56790 [chloroplast] + 0.00163125 prot_P60129 [chloroplast] + 0.00139477 prot_P61839 [chloroplast] + 0.00161446 prot_P62095 [chloroplast] + 0.00152104 prot_P62100 [chloroplast] + 0.00138054 prot_P62109 [chloroplast] + 0.00172321 prot_P62113 [chloroplast] -> O2, oxygen [chloroplast] + 4 H+, proton [thylakoidLumen] + 2 Plastoquinol-9 [chloroplast]
   Genes: ATTanz_1_CG10190 and ATTanz_1_CG10500 and ATTanz_1_CG11030 and ATTanz_1_CG11160 and ATTanz_1_1G15490 and ATTanz_1_1G42390 and ATTanz_1_1G59910 and ATTanz_1_1G70640 and ATTanz_1_2G14190 and ATTanz_1_2G29960 and ATTanz_1_3G30260 and ATTanz_1_3G46540 and ATTanz_1_4G14150 and AtCg00070 and AtCg00080 and AtCg00220 and AtCg00270 and AtCg00300 and AtCg00550 and AtCg00560 and AtCg00570 and AtCg00580 and AtCg00690 and AtCg00700

3894. photosystem II (PSII_h_EXP_4443), EC 1.10.3.9
   2 H2O, water [chloroplast] + 4 H+, proton [chloroplast] + 4 Photon [chloroplast] + 2 Plastoquinone-9 [chloroplast] + 0.00847227 prot_G00024 [chloroplast] + 0.00585607 prot_G00137 [chloroplast] + 0.00852701 prot_G00232 [chloroplast] + 0.0043989 prot_G00284 [chloroplast] + 0.00411388 prot_G00503 [chloroplast] + 0.00354605 prot_G00579 [chloroplast] + 0.0105973 prot_G00800 [chloroplast] + 0.00334461 prot_G00816 [chloroplast] + 0.00747528 prot_G01199 [chloroplast] + 0.0033811 prot_G01568 [chloroplast] + 0.0266649 prot_G01619 [chloroplast] + 0.0170967 prot_G01673 [chloroplast] + 0.0118793 prot_G01706 [chloroplast] + 0.0144323 prot_P56761 [chloroplast] + 0.00342562 prot_P56779 [chloroplast] + 0.00150243 prot_P56781 [chloroplast] + 0.0025454 prot_P56782 [chloroplast] + 0.00239724 prot_P56790 [chloroplast] + 0.00163125 prot_P60129 [chloroplast] + 0.00139477 prot_P61839 [chloroplast] + 0.00161446 prot_P62095 [chloroplast] + 0.00152104 prot_P62100 [chloroplast] + 0.00138054 prot_P62109 [chloroplast] + 0.00172321 prot_P62113 [chloroplast] -> O2, oxygen [chloroplast] + 4 H+, proton [thylakoidLumen] + 2 Plastoquinol-9 [chloroplast]
   Genes: ATTanz_1_CG10190 and ATTanz_1_CG10500 and ATTanz_1_CG10940 and ATTanz_1_CG11250 and ATTanz_1_1G15490 and ATTanz_1_1G42390 and ATTanz_1_1G59910 and ATTanz_1_1G70640 and ATTanz_1_2G14190 and ATTanz_1_2G29960 and ATTanz_1_3G30260 and ATTanz_1_3G46540 and ATTanz_1_4G14150 and AtCg00070 and AtCg00080 and AtCg00220 and AtCg00270 and AtCg00300 and AtCg00550 and AtCg00560 and AtCg00570 and AtCg00580 and AtCg00690 and AtCg00700

3895. photosystem II (PSII_h_EXP_4444), EC 1.10.3.9
   2 H2O, water [chloroplast] + 4 H+, proton [chloroplast] + 4 Photon [chloroplast] + 2 Plastoquinone-9 [chloroplast] + 0.00847227 prot_G00024 [chloroplast] + 0.00585607 prot_G00137 [chloroplast] + 0.00852701 prot_G00232 [chloroplast] + 0.0043989 prot_G00284 [chloroplast] + 0.00411388 prot_G00503 [chloroplast] + 0.00354605 prot_G00579 [chloroplast] + 0.0105973 prot_G00800 [chloroplast] + 0.00334461 prot_G00816 [chloroplast] + 0.00747528 prot_G01199 [chloroplast] + 0.0266649 prot_G01619 [chloroplast] + 0.0170967 prot_G01639 [chloroplast] + 0.0033811 prot_G01664 [chloroplast] + 0.0118793 prot_G01706 [chloroplast] + 0.0144323 prot_P56761 [chloroplast] + 0.00342562 prot_P56779 [chloroplast] + 0.00150243 prot_P56781 [chloroplast] + 0.0025454 prot_P56782 [chloroplast] + 0.00239724 prot_P56790 [chloroplast] + 0.00163125 prot_P60129 [chloroplast] + 0.00139477 prot_P61839 [chloroplast] + 0.00161446 prot_P62095 [chloroplast] + 0.00152104 prot_P62100 [chloroplast] + 0.00138054 prot_P62109 [chloroplast] + 0.00172321 prot_P62113 [chloroplast] -> O2, oxygen [chloroplast] + 4 H+, proton [thylakoidLumen] + 2 Plastoquinol-9 [chloroplast]
   Genes: ATTanz_1_CG10190 and ATTanz_1_CG10500 and ATTanz_1_CG10930 and ATTanz_1_CG11260 and ATTanz_1_1G15490 and ATTanz_1_1G42390 and ATTanz_1_1G59910 and ATTanz_1_1G70640 and ATTanz_1_2G14190 and ATTanz_1_2G29960 and ATTanz_1_3G30260 and ATTanz_1_3G46540 and ATTanz_1_4G14150 and AtCg00070 and AtCg00080 and AtCg00220 and AtCg00270 and AtCg00300 and AtCg00550 and AtCg00560 and AtCg00570 and AtCg00580 and AtCg00690 and AtCg00700

3896. photosystem II (PSII_h_EXP_4445), EC 1.10.3.9
   2 H2O, water [chloroplast] + 4 H+, proton [chloroplast] + 4 Photon [chloroplast] + 2 Plastoquinone-9 [chloroplast] + 0.00847227 prot_G00024 [chloroplast] + 0.00585607 prot_G00137 [chloroplast] + 0.00852701 prot_G00232 [chloroplast] + 0.0043989 prot_G00284 [chloroplast] + 0.00411388 prot_G00503 [chloroplast] + 0.00354605 prot_G00579 [chloroplast] + 0.0105973 prot_G00800 [chloroplast] + 0.00334461 prot_G00816 [chloroplast] + 0.00747528 prot_G01199 [chloroplast] + 0.0162694 prot_G01576 [chloroplast] + 0.0266649 prot_G01619 [chloroplast] + 0.0118793 prot_G01706 [chloroplast] + 0.0033811 prot_G01722 [chloroplast] + 0.0144323 prot_P56761 [chloroplast] + 0.00342562 prot_P56779 [chloroplast] + 0.00150243 prot_P56781 [chloroplast] + 0.0025454 prot_P56782 [chloroplast] + 0.00239724 prot_P56790 [chloroplast] + 0.00163125 prot_P60129 [chloroplast] + 0.00139477 prot_P61839 [chloroplast] + 0.00161446 prot_P62095 [chloroplast] + 0.00152104 prot_P62100 [chloroplast] + 0.00138054 prot_P62109 [chloroplast] + 0.00172321 prot_P62113 [chloroplast] -> O2, oxygen [chloroplast] + 4 H+, proton [thylakoidLumen] + 2 Plastoquinol-9 [chloroplast]
   Genes: ATTanz_1_CG10190 and ATTanz_1_CG10500 and ATTanz_1_CG10730 and ATTanz_1_CG11460 and ATTanz_1_1G15490 and ATTanz_1_1G42390 and ATTanz_1_1G59910 and ATTanz_1_1G70640 and ATTanz_1_2G14190 and ATTanz_1_2G29960 and ATTanz_1_3G30260 and ATTanz_1_3G46540 and ATTanz_1_4G14150 and AtCg00070 and AtCg00080 and AtCg00220 and AtCg00270 and AtCg00300 and AtCg00550 and AtCg00560 and AtCg00570 and AtCg00580 and AtCg00690 and AtCg00700

3897. photosystem II (PSII_h_EXP_4446), EC 1.10.3.9
   2 H2O, water [chloroplast] + 4 H+, proton [chloroplast] + 4 Photon [chloroplast] + 2 Plastoquinone-9 [chloroplast] + 0.00847227 prot_G00024 [chloroplast] + 0.00585607 prot_G00137 [chloroplast] + 0.00852701 prot_G00232 [chloroplast] + 0.0043989 prot_G00284 [chloroplast] + 0.00411388 prot_G00503 [chloroplast] + 0.00354605 prot_G00579 [chloroplast] + 0.0105973 prot_G00800 [chloroplast] + 0.00334461 prot_G00816 [chloroplast] + 0.00747528 prot_G01199 [chloroplast] + 0.0162694 prot_G01576 [chloroplast] + 0.0033811 prot_G01684 [chloroplast] + 0.0266649 prot_G01698 [chloroplast] + 0.0118793 prot_G01726 [chloroplast] + 0.0144323 prot_P56761 [chloroplast] + 0.00342562 prot_P56779 [chloroplast] + 0.00150243 prot_P56781 [chloroplast] + 0.0025454 prot_P56782 [chloroplast] + 0.00239724 prot_P56790 [chloroplast] + 0.00163125 prot_P60129 [chloroplast] + 0.00139477 prot_P61839 [chloroplast] + 0.00161446 prot_P62095 [chloroplast] + 0.00152104 prot_P62100 [chloroplast] + 0.00138054 prot_P62109 [chloroplast] + 0.00172321 prot_P62113 [chloroplast] -> O2, oxygen [chloroplast] + 4 H+, proton [thylakoidLumen] + 2 Plastoquinol-9 [chloroplast]
   Genes: ATTanz_1_CG10040 and ATTanz_1_CG10540 and ATTanz_1_CG10730 and ATTanz_1_CG11570 and ATTanz_1_1G15490 and ATTanz_1_1G42390 and ATTanz_1_1G59910 and ATTanz_1_1G70640 and ATTanz_1_2G14190 and ATTanz_1_2G29960 and ATTanz_1_3G30260 and ATTanz_1_3G46540 and ATTanz_1_4G14150 and AtCg00070 and AtCg00080 and AtCg00220 and AtCg00270 and AtCg00300 and AtCg00550 and AtCg00560 and AtCg00570 and AtCg00580 and AtCg00690 and AtCg00700